One subsystem of filtered-Reactions.tbl (DriesClose/Validation-PaRMMoSaHN), a genome-scale metabolic model of an organism or community that the file does not name: 9 reactions and 2 genes.

- 7 Isopentenyldiphosphate + trans,trans,cis-Geranylgeranyl diphosphate -> 7 PPi + 7 H+ + Bactoprenyl diphosphate in the cytosol. (2E,6E)-farnesyl-diphosphate:isopentenyl-diphosphate cistransferase (adding 8 isopentenyl units) (EC 2.5.1.31), encoded by MAHDIM_12140.
- H2O + Bactoprenyl diphosphate -> Phosphate + 2 H+ + Undecaprenylphosphate in the cytosol. Undecaprenyl-diphosphate phosphohydrolase (EC 3.6.1.27), encoded by MAHDIM_12455.
- H+ + Isopentenyldiphosphate + trans,trans,cis-Geranylgeranyl diphosphate -> PPi + ditrans,dicis-Pentaprenyl diphosphate in the cytosol. trans,trans,cis-geranylgeranyl-diphosphate:isopentenyl-diphosphate (EC 2.5.1.31), encoded by MAHDIM_12140.
- Isopentenyldiphosphate + ditrans,dicis-Pentaprenyl diphosphate -> PPi + H+ + ditrans,tricis-Hexaprenyl diphosphate in the cytosol. ditrans,dicis-pentaprenyl-diphosphate:isopentenyl-diphosphate (EC 2.5.1.31), encoded by MAHDIM_12140.
- Isopentenyldiphosphate + ditrans,tricis-Hexaprenyl diphosphate -> PPi + H+ + ditrans,tetracis-Heptaprenyl diphosphate in the cytosol. ditrans,tricis-hexaprenyl-diphosphate:isopentenyl-diphosphate (EC 2.5.1.31), encoded by MAHDIM_12140.
- Isopentenyldiphosphate + ditrans,tetracis-Heptaprenyl diphosphate -> PPi + H+ + ditrans,pentacis-Octaprenyl diphosphate in the cytosol. ditrans,tetracis-heptaprenyl-diphosphate:isopentenyl-diphosphate (EC 2.5.1.31), encoded by MAHDIM_12140.
- Isopentenyldiphosphate + ditrans,pentacis-Octaprenyl diphosphate -> PPi + H+ + ditrans,hexacis-Nonaprenyl diphosphate in the cytosol. ditrans,pentacis-octaprenyl-diphosphate:isopentenyl-diphosphate (EC 2.5.1.31), encoded by MAHDIM_12140.
- Isopentenyldiphosphate + ditrans,hexacis-Nonaprenyl diphosphate -> PPi + 3 H+ + all trans Decaprenyl diphosphate in the cytosol. ditrans,hexacis-nonaprenyl-diphosphate:isopentenyl-diphosphate (EC 2.5.1.31), encoded by MAHDIM_12140.
- Isopentenyldiphosphate + all trans Decaprenyl diphosphate -> PPi + H+ + Bactoprenyl diphosphate in the cytosol. Di-trans-poly-cis-decaprenylcistransferase (EC 2.5.1.31), encoded by MAHDIM_12140.

Subsystem: di-trans,poly-cis-undecaprenyl phosphate biosynthesis